model_updatedBiggDatabase (BioSystemsUM/bit-analysis): Reactions with no subsystem (part 5 of 6)
Organism: an organism or community that the file does not name
837 reactions and 494 genes.

537. atp c+leu L c+trnaleu c→amp c+leutrna c+ppi c, EC 6.1.1.4
   leu L c L-Leucine + trnaleu c TRNA(Leu) + atp c ATP C10H12N5O13P3 -> amp c AMP C10H12N5O7P + leutrna c L-Leucyl-tRNA(Leu) + ppi c Diphosphate  (cytosol)
   Genes: NP_216636

538. 10fthf c+h2o c→for c+h c+thf c, EC 3.5.1.10
   h2o c H2O H2O + 10fthf c 10-Formyltetrahydrofolate -> for c Formate + h c H+ + thf c 5,6,7,8-Tetrahydrofolate  (cytosol)
   Genes: YP_177962

539. adp c+ppap c⇌atp c+ppa c, EC 2.7.2.15
   adp c ADP C10H12N5O10P2 + ppap c Propanoyl phosphate <-> ppa c Propionate (n-C3:0) + atp c ATP C10H12N5O13P3  (cytosol)
   Genes: NP_215963

540. h2s c+ser L c⇌cys L c+h2o c, EC 4.4.1.1, 4.2.1.22
   h2s c Hydrogen sulfide + ser L c L-Serine <-> cys L c L-Cysteine + h2o c H2O H2O  (cytosol)
   Genes: NP_215304

541. atp c+cys L c+trnacys c→amp c+cystrna c+ppi c, EC 6.1.1.15, 6.1.1.16
   trnacys c TRNA(Cys) + atp c ATP C10H12N5O13P3 + cys L c L-Cysteine -> amp c AMP C10H12N5O7P + cystrna c L-Cysteinyl-tRNA(Cys) + ppi c Diphosphate  (cytosol)
   Genes: NP_218161 or NP_214991

542. cys L c+h2o c→h2s c+nh4 c+pyr c, EC 4.4.1.8, 4.4.1.1, 4.4.1.28
   cys L c L-Cysteine + h2o c H2O H2O -> pyr c Pyruvate + h2s c Hydrogen sulfide + nh4 c Ammonium  (cytosol)
   Genes: NP_217866 or NP_217910 or NP_218225

543. acser c+h2s c→ac c+cys L c+h c, EC 2.5.1.65, 2.5.1.47
   acser c O-Acetyl-L-serine + h2s c Hydrogen sulfide -> ac c Acetate + h c H+ + cys L c L-Cysteine  (cytosol)
   Genes: NP_218272 or NP_215632 or YP_177799 or NP_215697

544. cys L c+suchms c→cyst L c+h c+succ c, EC 2.5.1.48
   suchms c O-Succinyl-L-homoserine + cys L c L-Cysteine -> h c H+ + cyst L c L-Cystathionine + succ c Succinate  (cytosol)
   Genes: NP_217866 or NP_217910 or NP_218225

545. cyst L c+h2o c→2obut c+cys L c+nh4 c, EC 4.4.1.1
   cyst L c L-Cystathionine + h2o c H2O H2O -> 2obut c 2-Oxobutanoate + cys L c L-Cysteine + nh4 c Ammonium  (cytosol)
   Genes: NP_217866 or NP_217910 or NP_218225

546. 4ppan c+ctp c+cys L c→4ppcys c+cmp c+h c+ppi c, EC 6.3.2.5
   4ppan c D-4'-Phosphopantothenate + ctp c CTP C9H12N3O14P3 + cys L c L-Cysteine -> h c H+ + cmp c CMP C9H12N3O8P + ppi c Diphosphate + 4ppcys c N-((R)-4-Phosphopantothenoyl)-L-cysteine  (cytosol)
   Genes: NP_217944

547. atp c+cmp c⇌adp c+cdp c, EC 2.7.4.25, 2.7.4.14
   cmp c CMP C9H12N3O8P + atp c ATP C10H12N5O13P3 <-> adp c ADP C10H12N5O10P2 + cdp c CDP C9H12N3O11P2  (cytosol)
   Genes: NP_216537

548. cdp c+grxrd c→dcdp c+grxox c+h2o c
   cdp c CDP C9H12N3O11P2 + grxrd c Glutaredoxin (reduced) -> dcdp c DCDP C9H12N3O10P2 + grxox c Glutaredoxin (oxidized) + h2o c H2O H2O  (cytosol)

549. atp c+cdp c⇌adp c+ctp c, EC 2.7.4.6
   cdp c CDP C9H12N3O11P2 + atp c ATP C10H12N5O13P3 <-> adp c ADP C10H12N5O10P2 + ctp c CTP C9H12N3O14P3  (cytosol)
   Genes: NP_215477

550. ctp c+h2o c→cmp c+h c+ppi c, EC 3.6.1.8, 3.6.1.9, 3.6.1.65
   ctp c CTP C9H12N3O14P3 + h2o c H2O H2O -> h c H+ + cmp c CMP C9H12N3O8P + ppi c Diphosphate  (cytosol)
   Genes: NP_217084

551. cmp c+h2o c→csn c+r5p c, EC 3.2.2.10
   cmp c CMP C9H12N3O8P + h2o c H2O H2O -> r5p c Alpha-D-Ribose 5-phosphate + csn c Cytosine  (cytosol)

552. cyst L c+h2o c→hcys L c+nh4 c+pyr c, EC 4.4.1.8
   cyst L c L-Cystathionine + h2o c H2O H2O -> hcys L c L-Homocysteine + pyr c Pyruvate + nh4 c Ammonium  (cytosol)
   Genes: NP_215795 or NP_217866 or NP_217910 or NP_217501 or NP_216547 or NP_218225

553. hcys L c+mmet c→h c+2.0met L c, EC 2.1.1.10
   mmet c S-Methyl-L-methionine + hcys L c L-Homocysteine -> h c H+ + 2 met L c L-Methionine  (cytosol)
   Genes: YP_178024

554. 5mthf c+hcys L c→h c+met L c+thf c, EC 2.1.1.13
   hcys L c L-Homocysteine + 5mthf c 5-Methyltetrahydrofolate -> h c H+ + met L c L-Methionine + thf c 5,6,7,8-Tetrahydrofolate  (cytosol)
   Genes: NP_217556 or NP_215165

555. amet c+hcys L c→ahcys c+h c+met L c, EC 2.1.1.10
   hcys L c L-Homocysteine + amet c S-Adenosyl-L-methionine -> ahcys c S-Adenosyl-L-homocysteine + h c H+ + met L c L-Methionine  (cytosol)
   Genes: YP_178024

556. hcys L c+ser L c→cyst L c+h2o c, EC 4.2.1.22
   hcys L c L-Homocysteine + ser L c L-Serine -> cyst L c L-Cystathionine + h2o c H2O H2O  (cytosol)
   Genes: NP_215304

557. 2pg c⇌3pg c, EC 5.4.2.1, 5.4.2.12, 5.4.2.11
   2pg c D-Glycerate 2-phosphate <-> 3pg c 3-Phospho-D-glycerate  (cytosol)
   Genes: NP_218046

558. atp c+udp c⇌adp c+utp c, EC 2.7.4.6
   udp c UDP C9H11N2O12P2 + atp c ATP C10H12N5O13P3 <-> utp c UTP C9H11N2O15P3 + adp c ADP C10H12N5O10P2  (cytosol)
   Genes: NP_215477

559. atp c+gln L c+h2o c+utp c→adp c+ctp c+glu L c+2.0h c+pi c, EC 6.3.4.2
   utp c UTP C9H11N2O15P3 + atp c ATP C10H12N5O13P3 + h2o c H2O H2O + gln L c L-Glutamine -> pi c Phosphate + adp c ADP C10H12N5O10P2 + 2 h c H+ + glu L c L-Glutamate + ctp c CTP C9H12N3O14P3  (cytosol)
   Genes: NP_214698

560. 3hodcoa c⇌h2o c+od2coa c, EC 4.2.1.134, 4.2.1.17
   3hodcoa c (S)-3-Hydroxyoctadecanoyl-CoA <-> od2coa c Trans-Octadec-2-enoyl-CoA + h2o c H2O H2O  (cytosol)
   Genes: YP_178004

561. odecoa c⇌od2coa c, EC 5.3.3.8
   odecoa c Octadecenoyl-CoA (n-C18:1CoA) <-> od2coa c Trans-Octadec-2-enoyl-CoA  (cytosol)
   Genes: YP_178004

562. 2.0arbtn fe3 c+fadh2 c→2.0arbtn c+fad c+2.0fe2 c+2.0h c
   2 arbtn fe3 c Aerobactin + fadh2 c Flavin adenine dinucleotide reduced -> 2 h c H+ + fad c Flavin adenine dinucleotide oxidized + 2 arbtn c Aerobactin minus Fe3 + 2 fe2 c Fe2+ mitochondria  (cytosol)

563. fadh2 c+2.0feenter c→2.0enter c+fad c+2.0fe2 c+2.0h c
   2 feenter c Fe-enterobactin + fadh2 c Flavin adenine dinucleotide reduced -> 2 h c H+ + 2 enter c Enterochelin + fad c Flavin adenine dinucleotide oxidized + 2 fe2 c Fe2+ mitochondria  (cytosol)

564. 2.0cpgn c+fadh2 c→2.0cpgn un c+fad c+2.0fe2 c+2.0h c
   fadh2 c Flavin adenine dinucleotide reduced + 2 cpgn c Coprogen -> 2 h c H+ + fad c Flavin adenine dinucleotide oxidized + 2 fe2 c Fe2+ mitochondria + 2 cpgn un c Coprogen unloaded (no Fe(III))  (cytosol)

565. fadh2 c+2.0fecrm c→fad c+2.0fe2 c+2.0fecrm un c+2.0h c
   2 fecrm c Ferrichrome + fadh2 c Flavin adenine dinucleotide reduced -> 2 h c H+ + 2 fecrm un c Ferrichrome minus Fe(III) + fad c Flavin adenine dinucleotide oxidized + 2 fe2 c Fe2+ mitochondria  (cytosol)

566. moco c+mptamp c→amp c+bmoco c+cu2 c
   mptamp c Adenylated molybdopterin + moco c Molybdenum cofactor -> amp c AMP C10H12N5O7P + cu2 c Copper + bmoco c Bis-molybdenum cofactor  (cytosol)
   Genes: NP_218166 or NP_215993

567. asp L c+gtp c+imp c→dcamp c+gdp c+2.0h c+pi c, EC 6.3.4.4
   imp c IMP C10H11N4O8P + asp L c L-Aspartate + gtp c GTP C10H12N5O14P3 -> pi c Phosphate + gdp c GDP C10H12N5O11P2 + 2 h c H+ + dcamp c N6-(1,2-Dicarboxyethyl)-AMP  (cytosol)
   Genes: NP_218418

568. adn c+h2o c→ade c+rib D c, EC 3.2.2.1, 3.2.2.7, 3.2.2.8
   adn c Adenosine + h2o c H2O H2O -> ade c Adenine + rib D c D-Ribose  (cytosol)
   Genes: NP_216438

569. cobalt2 c+dscl c→2.0h c+copre2 c, EC 4.99.1.3
   cobalt2 c Co2+ + dscl c Dihydrosirohydrochlorin -> 2 h c H+ + copre2 c Cobalt-precorrin-2  (cytosol)
   Genes: NP_215580

570. 2.0amet c+pe161 c→2.0ahcys c+cpe160 c+2.0h c, EC 2.1.1.79
   pe161 c Phosphatidylethanolamine (dihexadec-9enoyl, n-C16:1) + 2 amet c S-Adenosyl-L-methionine -> 2 ahcys c S-Adenosyl-L-homocysteine + 2 h c H+ + cpe160 c Cyclopropane phosphatidylethanolamine (dihexadec-9,10-cyclo-anoyl, n-C16:0 cyclo)  (cytosol)
   Genes: NP_216788 or NP_215826 or NP_217339 or NP_216809 or NP_214531 or NP_218436

571. acon T c+amet c→aconm c+ahcys c, EC 2.1.1.144
   acon T c Trans-Aconitate + amet c S-Adenosyl-L-methionine -> ahcys c S-Adenosyl-L-homocysteine + aconm c E-3-carboxy-2-pentenedioate 6-methyl ester  (cytosol)
   Genes: NP_216564

572. amet c+2ombz c→ahcys c+h c+2ommb c, EC 2.1.1.163, 2.1.1.201
   2ombz c 2-Octaprenyl-6-methoxy-1,4-benzoquinone + amet c S-Adenosyl-L-methionine -> 2ommb c 2-Octaprenyl-3-methyl-6-methoxy-1,4-benzoquinone + ahcys c S-Adenosyl-L-homocysteine + h c H+  (cytosol)
   Genes: NP_216920

573. 2.0amet c+pe181 c→2.0ahcys c+cpe180 c+2.0h c, EC 2.1.1.79
   pe181 c Phosphatidylethanolamine (dioctadec-11-enoyl, n-C18:1) + 2 amet c S-Adenosyl-L-methionine -> 2 ahcys c S-Adenosyl-L-homocysteine + 2 h c H+ + cpe180 c Cyclopropane phosphatidylethanolamine (dioctadec-11,12-cyclo-anoyl, n-C18:0 cyclo)  (cytosol)
   Genes: NP_216788 or NP_215826 or NP_217339 or NP_216809 or NP_214531 or NP_218436

574. 2.0amet c+pg161 c→2.0ahcys c+cpg160 c+2.0h c, EC 2.1.1.79
   2 amet c S-Adenosyl-L-methionine + pg161 c Phosphatidylglycerol (dihexadec-9-enoyl, n-C16:1) -> cpg160 c Cyclopropane phosphatidylglycerol (dihexadec-9,10-cyclo-anoyl, n-C16:0 cyclo) + 2 ahcys c S-Adenosyl-L-homocysteine + 2 h c H+  (cytosol)
   Genes: NP_216788 or NP_215826 or NP_217339 or NP_216809 or NP_214531 or NP_218436

575. amet c+dtbt c+s c→btn c+dad 5 c+h c+met L c, EC 2.8.1.6
   dtbt c Dethiobiotin + amet c S-Adenosyl-L-methionine + s c Sulfur -> h c H+ + btn c Biotin + met L c L-Methionine + dad 5 c 5'-Deoxyadenosine  (cytosol)
   Genes: YP_177692

576. 2.0amet c+pg181 c→2.0ahcys c+cpg180 c+2.0h c, EC 2.1.1.79
   pg181 c Phosphatidylglycerol (dioctadec-11-enoyl, n-C18:1) + 2 amet c S-Adenosyl-L-methionine -> 2 ahcys c S-Adenosyl-L-homocysteine + 2 h c H+ + cpg180 c Cyclopropane phosphatidylglycerol (dioctadec-11,12-cyclo-anoyl, n-C18:0 cyclo)  (cytosol)
   Genes: NP_216788 or NP_215826 or NP_217339 or NP_216809 or NP_214531 or NP_218436

577. amet c+nadph c+tyr L c→4crsol c+dad 5 c+dhgly c+h c+met L c+nadp c, EC 4.1.99.19
   tyr L c L-Tyrosine + nadph c Nicotinamide adenine dinucleotide phosphate - reduced + amet c S-Adenosyl-L-methionine -> h c H+ + nadp c Nicotinamide adenine dinucleotide phosphate + dhgly c Dehydroglycine + met L c L-Methionine + 4crsol c P-Cresol + dad 5 c 5'-Deoxyadenosine  (cytosol)
   Genes: NP_218423

578. amet c+copre4 c→ahcys c+h c+copre5 c, EC 2.1.1.133
   amet c S-Adenosyl-L-methionine + copre4 c Cobalt-precorrin 4 -> ahcys c S-Adenosyl-L-homocysteine + h c H+ + copre5 c Cobalt-precorrin 5  (cytosol)
   Genes: NP_215997

579. h2o c+methf c→5fthf c+h c, EC 2.1.2.10
   h2o c H2O H2O + methf c 5,10-Methenyltetrahydrofolate -> h c H+ + 5fthf c 5-Formyltetrahydrofolate  (cytosol)
   Genes: NP_218285 or NP_216057

580. frdp c+5.0ipdp c→octdp c+5.0ppi c, EC 2.5.1.90
   frdp c Farnesyl diphosphate + 5 ipdp c Isopentenyl diphosphate -> 5 ppi c Diphosphate + octdp c All-trans-Octaprenyl diphosphate  (cytosol)
   Genes: NP_217610 or NP_215341 or NP_216091

581. 3hocoa c⇌h2o c+oc2coa c, EC 4.2.1.17, 4.2.1.74
   3hocoa c (S)-3-Hydroxyoctanoyl-CoA <-> oc2coa c Trans-Oct-2-enoyl-CoA + h2o c H2O H2O  (cytosol)
   Genes: YP_178004

582. h2o c+occoa c→coa c+h c+octa c
   occoa c Octanoyl-CoA (n-C8:0CoA) + h2o c H2O H2O -> octa c Octanoate (n-C8:0) + h c H+ + coa c Coenzyme A  (cytosol)
   Genes: NP_217276 or YP_177694

583. 3hhcoa c⇌h2o c+hx2coa c, EC 4.2.1.17, 4.2.1.74
   3hhcoa c (S)-3-Hydroxyhexanoyl-CoA <-> hx2coa c Trans-Hex-2-enoyl-CoA + h2o c H2O H2O  (cytosol)
   Genes: YP_178004

584. 3htdcoa c⇌h2o c+td2coa c, EC 4.2.1.17, 4.2.1.74
   3htdcoa c (S)-3-Hydroxytetradecanoyl-CoA <-> td2coa c Trans-Tetradec-2-enoyl-CoA + h2o c H2O H2O  (cytosol)
   Genes: YP_178004

585. tdecoa c⇌td2coa c, EC 5.3.3.8
   tdecoa c Tetradecenoyl-CoA (n-C14:1CoA) <-> td2coa c Trans-Tetradec-2-enoyl-CoA  (cytosol)
   Genes: YP_178004

586. dcacoa c+h2o c→coa c+dca c+h c, EC 3.1.2.2
   dcacoa c Decanoyl-CoA (n-C10:0CoA) + h2o c H2O H2O -> h c H+ + dca c Decanoate (n-C10:0) + coa c Coenzyme A  (cytosol)
   Genes: NP_217276 or YP_177694

587. 3hddcoa c⇌dd2coa c+h2o c, EC 4.2.1.17, 4.2.1.74
   3hddcoa c (S)-3-Hydroxydodecanoyl-CoA <-> dd2coa c Trans-Dodec-2-enoyl-CoA + h2o c H2O H2O  (cytosol)
   Genes: YP_178004

588. gln L c+h2o c→glu L c+nh4 c, EC 1.4.1.13, 1.4.7.1, 6.3.5.2, 6.3.5.5, 6.3.5.4, 3.5.1.38, 3.5.1.2, 4.3.3.6, 6.3.4.2
   h2o c H2O H2O + gln L c L-Glutamine -> glu L c L-Glutamate + nh4 c Ammonium  (cytosol)
   Genes: NP_215427

589. gln L c+prlp c→aicar c+eig3p c+glu L c+h c
   prlp c 5-[(5-phospho-1-deoxyribulos-1-ylamino)methylideneamino]-1-(5-phosphoribosyl)imidazole-4-carboxamide + gln L c L-Glutamine -> aicar c 5-Amino-1-(5-Phospho-D-ribosyl)imidazole-4-carboxamide + h c H+ + glu L c L-Glutamate + eig3p c D-erythro-1-(Imidazol-4-yl)glycerol 3-phosphate  (cytosol)
   Genes: NP_218060 and NP_217263 and NP_216882

590. atp c+gln L c+h2o c+xmp c→amp c+glu L c+gmp c+2.0h c+ppi c, EC 6.3.5.2
   atp c ATP C10H12N5O13P3 + h2o c H2O H2O + xmp c Xanthosine 5'-phosphate + gln L c L-Glutamine -> amp c AMP C10H12N5O7P + 2 h c H+ + gmp c GMP C10H12N5O8P + glu L c L-Glutamate + ppi c Diphosphate  (cytosol)
   Genes: NP_215351

591. 2.0atp c+2.0gln L c+h2o c+cobya c→2.0adp c+2.0glu L c+h c+ppi c+co2dam c
   cobya c Cobyrinate + 2 atp c ATP C10H12N5O13P3 + h2o c H2O H2O + 2 gln L c L-Glutamine -> 2 adp c ADP C10H12N5O10P2 + h c H+ + co2dam c Cob(II)yrinate a,c diamide + 2 glu L c L-Glutamate + ppi c Diphosphate  (cytosol)

592. 2.0atp c+gln L c+h2o c+hco3 c→2.0adp c+cbp c+glu L c+2.0h c+pi c, EC 6.3.5.5
   2 atp c ATP C10H12N5O13P3 + h2o c H2O H2O + hco3 c Bicarbonate + gln L c L-Glutamine -> pi c Phosphate + 2 adp c ADP C10H12N5O10P2 + 2 h c H+ + glu L c L-Glutamate + cbp c Carbamoyl phosphate  (cytosol)
   Genes: NP_215970 or (NP_215970 and NP_217399) or NP_217399

593. icit c→glx c+succ c, EC 4.1.3.1
   icit c Isocitrate -> succ c Succinate + glx c Glyoxylate  (cytosol)
   Genes: NP_215796

594. cit c→ac c+oaa c, EC 4.1.3.6
   cit c Citrate -> ac c Acetate + oaa c Oxaloacetate  (cytosol)

595. uacgam c+uagmda c→h c+uaagmda c+udp c, EC 2.4.1.227
   uacgam c UDP-N-acetyl-D-glucosamine + uagmda c Undecaprenyl-diphospho-N-acetylmuramoyl-L-alanyl-D-glutamyl-meso-2,6-diaminopimeloyl-D-alanyl-D-alanine -> uaagmda c Undecaprenyl-diphospho-N-acetylmuramoyl-(N-acetylglucosamine)-L-ala-D-glu-meso-2,6-diaminopimeloyl-D-ala-D-ala + h c H+ + udp c UDP C9H11N2O12P2  (cytosol)
   Genes: NP_215953

596. gfgaragund c+udpg c→h c+o16aund c+udp c
   udpg c UDPglucose + gfgaragund c Galactofuranosyl-glucosyl-O-acetyl-rhamanosyl-N-acetylglucosamyl-undecaprenyl diphosphate -> o16aund c O16 antigen undecaprenyl diphosphate + h c H+ + udp c UDP C9H11N2O12P2  (cytosol)

597. udpg c⇌udpgal c, EC 5.1.3.2
   udpg c UDPglucose <-> udpgal c UDPgalactose  (cytosol)
   Genes: NP_216520 or YP_007410963 or NP_215054

598. g6p c+udpg c→h c+tre6p c+udp c, EC 2.4.1.15
   udpg c UDPglucose + g6p c D-Glucose 6-phosphate -> h c H+ + tre6p c Alpha,alpha'-Trehalose 6-phosphate + udp c UDP C9H11N2O12P2  (cytosol)
   Genes: NP_215729

599. h2o c+tre6p c→g6p c+glc D c, EC 3.2.1.122, 3.2.1.93
   tre6p c Alpha,alpha'-Trehalose 6-phosphate + h2o c H2O H2O -> glc D c D-Glucose + g6p c D-Glucose 6-phosphate  (cytosol)
   Genes: NP_216925 or NP_217990

600. g1p c⇌g6p c, EC 5.4.2.8, 5.4.2.5, 5.4.2.2
   g1p c D-Glucose 1-phosphate <-> g6p c D-Glucose 6-phosphate  (cytosol)
   Genes: NP_217654 or NP_217856

601. h2o c+tre6p c→pi c+tre c, EC 3.1.3.12
   tre6p c Alpha,alpha'-Trehalose 6-phosphate + h2o c H2O H2O -> pi c Phosphate + tre c Trehalose  (cytosol)
   Genes: NP_215963

602. ddcacoa c+h2o c→coa c+ddca c+h c, EC 3.1.2.2
   ddcacoa c Dodecanoyl-CoA (n-C12:0CoA) + h2o c H2O H2O -> h c H+ + ddca c Dodecanoate (n-C12:0) + coa c Coenzyme A  (cytosol)
   Genes: NP_217276 or YP_177694

603. h2o c+uri c→rib D c+ura c, EC 3.2.2.3
   uri c Uridine + h2o c H2O H2O -> rib D c D-Ribose + ura c Uracil  (cytosol)
   Genes: NP_216438

604. all6p c⇌allul6p c, EC 5.3.1.6
   all6p c D-Allose 6-phosphate <-> allul6p c Allulose 6-phosphate  (cytosol)
   Genes: NP_215557

605. h2o p+lcts p→gal p+glc D p, EC 3.2.1.108, 3.2.1.23
   lcts p Lactose C12H22O11 + h2o p H2O H2O -> gal p D-Galactose + glc D p D-Glucose  (periplasm)
   Genes: NP_216582

606. asp L c→fum c+nh4 c, EC 4.3.1.1
   asp L c L-Aspartate -> fum c Fumarate + nh4 c Ammonium  (cytosol)
   Genes: NP_218435

607. 2hh24dd c⇌2ohed c
   2hh24dd c 2-Hydroxyhepta-2-4-dienedioate <-> 2ohed c 2-Oxohept-3-ene-1,7-dioate  (cytosol)
   Genes: NP_216811

608. h2o c+2ohed c→24dhhed c
   2ohed c 2-Oxohept-3-ene-1,7-dioate + h2o c H2O H2O -> 24dhhed c 2,4-Dihydroxyhept-2-enedioate  (cytosol)
   Genes: NP_214899

609. atp c+dad 2 c→adp c+damp c+h c, EC 2.7.1.74, 2.7.1.145, 2.7.1.76
   dad 2 c Deoxyadenosine + atp c ATP C10H12N5O13P3 -> adp c ADP C10H12N5O10P2 + h c H+ + damp c DAMP C10H12N5O6P  (cytosol)

610. h2o p+murein4p4p p→ala D p+murein4p3p p, EC 3.4.17.13
   h2o p H2O H2O + murein4p4p p Two linked disacharide tetrapeptide murein units (uncrosslinked, middle of chain) -> ala D p D-Alanine + murein4p3p p Two linked disacharide tetrapeptide and tripeptide murein units (uncrosslinked, middle of chain)  (periplasm)

611. h2o p+murein4p3p p→ala D p+murein3p3p p, EC 3.4.17.13
   murein4p3p p Two linked disacharide tetrapeptide and tripeptide murein units (uncrosslinked, middle of chain) + h2o p H2O H2O -> ala D p D-Alanine + murein3p3p p Two linked disacharide tripeptide murein units (uncrosslinked, middle of chain)  (periplasm)

612. atp c+fcl L c→adp c+fc1p c+h c, EC 2.7.1.51
   fcl L c L-fuculose + atp c ATP C10H12N5O13P3 -> adp c ADP C10H12N5O10P2 + h c H+ + fc1p c L-Fuculose 1-phosphate  (cytosol)
   Genes: NP_217343

613. asp L c+atp c+trnaasp c→amp c+asptrna c+ppi c, EC 6.1.1.12, 6.1.1.23
   trnaasp c TRNA(Asp) + asp L c L-Aspartate + atp c ATP C10H12N5O13P3 -> amp c AMP C10H12N5O7P + asptrna c L-Aspartyl-tRNA(Asp) + ppi c Diphosphate  (cytosol)
   Genes: YP_177783

614. gtp c+h2o c→gmp c+h c+ppi c, EC 3.6.1.8, 3.6.1.9
   h2o c H2O H2O + gtp c GTP C10H12N5O14P3 -> h c H+ + gmp c GMP C10H12N5O8P + ppi c Diphosphate  (cytosol)
   Genes: NP_217084

615. prfp c⇌prlp c, EC 5.3.1.16
   prfp c 1-(5-Phosphoribosyl)-5-[(5-phosphoribosylamino)methylideneamino]imidazole-4-carboxamide <-> prlp c 5-[(5-phospho-1-deoxyribulos-1-ylamino)methylideneamino]-1-(5-phosphoribosyl)imidazole-4-carboxamide  (cytosol)
   Genes: NP_218060 or NP_216882

616. h2o m+hibcoa m→coa m+2.0h m+3hmp m
   hibcoa m S 3 Hydroxyisobutyryl CoA C25H38N7O18P3S + h2o m H2O H2O -> coa m Coenzyme A + 2 h m H+ + 3hmp m 3-Hydroxy-2-methylpropanoate  (mitochondria)
   Genes: NP_218315

617. nad m+3hmp m⇌h m+nadh m+mmalsa m
   nad m Nicotinamide adenine dinucleotide + 3hmp m 3-Hydroxy-2-methylpropanoate <-> mmalsa m S Methylmalonate semialdehyde C4H5O3 + h m H+ + nadh m Nicotinamide adenine dinucleotide - reduced  (mitochondria)
   Genes: NP_216026 or NP_215161

618. h m+malACP m+hexACP m→ACP m+co2 m+3oxocACP m
   malACP m Malonyl-[acyl-carrier protein] + hexACP m Hexanoyl-ACP (n-C6:0ACP) + h m H+ -> 3oxocACP m 3-oxooctanoyl-acp + ACP m Acyl carrier protein + co2 m CO2 CO2  (mitochondria)
   Genes: NP_216329

619. atp m+hco3 m+3mb2coa m⇌adp m+h m+pi m+3mgcoa m, EC 6.4.1.4
   atp m ATP C10H12N5O13P3 + 3mb2coa m 3-Methylbut-2-enoyl-CoA + hco3 m Bicarbonate <-> h m H+ + 3mgcoa m 3-Methylglutaconyl-CoA + adp m ADP C10H12N5O10P2 + pi m Phosphate  (mitochondria)
   Genes: NP_216467 or NP_218394 or NP_217977 or YP_177790

620. ddcaACP m+h m+malACP m→ACP m+co2 m+3oxtdACP m
   malACP m Malonyl-[acyl-carrier protein] + ddcaACP m Dodecanoyl-ACP (n-C12:0ACP) + h m H+ -> ACP m Acyl carrier protein + 3oxtdACP m 3 Oxotetradecanoyl acyl carrier protein C14H25O2X + co2 m CO2 CO2  (mitochondria)
   Genes: NP_216329

621. h m+malACP m+decACP m→ACP m+co2 m+3oxddACP m
   malACP m Malonyl-[acyl-carrier protein] + h m H+ + decACP m Decanoyl acyl carrier protein C10H19OX -> 3oxddACP m 3-oxododecanoyl-acp + ACP m Acyl carrier protein + co2 m CO2 CO2  (mitochondria)
   Genes: NP_216329

622. 4mop m+h m+lpam m→co2 m+3mbutdhla m
   4mop m 4-Methyl-2-oxopentanoate + h m H+ + lpam m Lipoamide C8H15NOS2 -> 3mbutdhla m S 3 Methylbutanoyl dihydrolipoamide C13H25NO2S2 + co2 m CO2 CO2  (mitochondria)
   Genes: NP_216805 and NP_214648

623. coa m+3mbutdhla m→dhlam m+ivcoa m
   coa m Coenzyme A + 3mbutdhla m S 3 Methylbutanoyl dihydrolipoamide C13H25NO2S2 -> ivcoa m Isovaleryl-CoA + dhlam m Dihydrolipoamide C8H17NOS2  (mitochondria)
   Genes: NP_217265

624. dhlam m+nad m⇌h m+lpam m+nadh m, EC 1.8.1.4
   nad m Nicotinamide adenine dinucleotide + dhlam m Dihydrolipoamide C8H17NOS2 <-> h m H+ + lpam m Lipoamide C8H15NOS2 + nadh m Nicotinamide adenine dinucleotide - reduced  (mitochondria)
   Genes: NP_214563 or NP_216830 or NP_216337

625. coa m+h m+adhlam m→accoa m+dhlam m
   coa m Coenzyme A + h m H+ + adhlam m S-Acetyldihydrolipoamide -> accoa m Acetyl-CoA + dhlam m Dihydrolipoamide C8H17NOS2  (mitochondria)
   Genes: NP_217265

626. accoa m+gly m⇌coa m+2aobut m, EC 2.3.1.37, 2.3.1.29
   gly m Glycine + accoa m Acetyl-CoA <-> 2aobut m L-2-Amino-3-oxobutanoate + coa m Coenzyme A  (mitochondria)
   Genes: NP_217595

627. atp m+coa m+ppa m→amp m+ppcoa m+ppi m, EC 6.2.1.17
   coa m Coenzyme A + atp m ATP C10H12N5O13P3 + ppa m Propionate (n-C3:0) -> ppcoa m Propanoyl-CoA + amp m AMP C10H12N5O7P + ppi m Diphosphate  (mitochondria)
   Genes: NP_214592

628. coa m+2maacoa m⇌accoa m+ppcoa m, EC 2.3.1.9, 2.3.1.16
   2maacoa m 2-Methyl-3-acetoacetyl-CoA + coa m Coenzyme A <-> ppcoa m Propanoyl-CoA + accoa m Acetyl-CoA  (mitochondria)
   Genes: NP_217557 or NP_215200 or NP_216736 or NP_218141 or YP_177985 or NP_214930 or NP_215871 or NP_215204 or NP_215087

629. accoa m+h2o m+oaa m⇌cit m+coa m+h m, EC 2.3.3.3, 2.3.3.1, 2.3.3.16
   h2o m H2O H2O + oaa m Oxaloacetate + accoa m Acetyl-CoA <-> coa m Coenzyme A + h m H+ + cit m Citrate  (mitochondria)
   Genes: NP_215801

630. cit m⇌icit m, EC 4.2.1.3
   cit m Citrate <-> icit m Isocitrate  (mitochondria)
   Genes: NP_216135

631. icit m+nadp m⇌akg m+co2 m+nadph m, EC 1.1.1.42
   icit m Isocitrate + nadp m Nicotinamide adenine dinucleotide phosphate <-> nadph m Nicotinamide adenine dinucleotide phosphate - reduced + akg m 2-Oxoglutarate + co2 m CO2 CO2  (mitochondria)
   Genes: NP_215956

632. akg m+ala L m⇌glu L m+pyr m, EC 2.6.1.2
   ala L m L-Alanine + akg m 2-Oxoglutarate <-> pyr m Pyruvate + glu L m L-Glutamate  (mitochondria)
   Genes: NP_216159

633. pyr m+thmpp m⇌co2 m+2ahethmpp m
   pyr m Pyruvate + thmpp m Thiamine diphosphate <-> 2ahethmpp_m_2-(alpha-Hydroxyethyl)thiamine diphosphate + co2 m CO2 CO2  (mitochondria)
   Genes: NP_214648

634. lpam m+2ahethmpp m⇌thmpp m+adhlam m, EC 1.2.4.1
   2ahethmpp_m_2-(alpha-Hydroxyethyl)thiamine diphosphate + lpam m Lipoamide C8H15NOS2 <-> adhlam m S-Acetyldihydrolipoamide + thmpp m Thiamine diphosphate  (mitochondria)
   Genes: NP_216805

635. ac m+atp m+coa m→accoa m+amp m+ppi m, EC 6.2.1.1
   coa m Coenzyme A + ac m Acetate + atp m ATP C10H12N5O13P3 -> amp m AMP C10H12N5O7P + ppi m Diphosphate + accoa m Acetyl-CoA  (mitochondria)
   Genes: NP_214592

636. atp m+coa m+succ m⇌adp m+pi m+succoa m, EC 6.2.1.5
   succ m Succinate + coa m Coenzyme A + atp m ATP C10H12N5O13P3 <-> succoa m Succinyl-CoA + adp m ADP C10H12N5O10P2 + pi m Phosphate  (mitochondria)
   Genes: NP_218417

637. glu5sa m⇌1pyr5c m+h2o m+h m
   glu5sa m L-Glutamate 5-semialdehyde <-> 1pyr5c m 1-Pyrroline-5-carboxylate + h2o m H2O H2O + h m H+  (mitochondria)

638. 1pyr5c m+2.0h2o m+nad m→glu L m+h m+nadh m, EC 1.2.1.88, 1.5.1.12
   1pyr5c m 1-Pyrroline-5-carboxylate + 2 h2o m H2O H2O + nad m Nicotinamide adenine dinucleotide -> glu L m L-Glutamate + h m H+ + nadh m Nicotinamide adenine dinucleotide - reduced  (mitochondria)
   Genes: NP_214709 or NP_218275

639. h m+malACP m+octACP m→ACP m+co2 m+3oxdeACP m
   malACP m Malonyl-[acyl-carrier protein] + octACP m Octodecanoyl-ACP + h m H+ -> ACP m Acyl carrier protein + 3oxdeACP m 3 Oxodecanoyl acyl carrier protein C10H17O2X + co2 m CO2 CO2  (mitochondria)
   Genes: NP_216329

640. h m+malACP m+butACP m→ACP m+co2 m+3oxhACP m
   malACP m Malonyl-[acyl-carrier protein] + butACP m Butyryl-ACP (n-C4:0ACP) + h m H+ -> 3oxhACP m 3 Oxohexanoyl acyl carrier protein C6H9O2X + ACP m Acyl carrier protein + co2 m CO2 CO2  (mitochondria)
   Genes: NP_216329

641. aacoa m+h m+nadh m⇌nad m+3hbutcoa m
   aacoa m Acetoacetyl-CoA + h m H+ + nadh m Nicotinamide adenine dinucleotide - reduced <-> 3hbutcoa m S 3 Hydroxybutyryl CoA C25H38N7O18P3S + nad m Nicotinamide adenine dinucleotide  (mitochondria)
   Genes: NP_216026 or NP_215161

642. nad m+pro L m→1pyr5c m+2.0h m+nadh m, EC 1.5.1.2, 1.5.99.8
   nad m Nicotinamide adenine dinucleotide + pro L m L-Proline -> 1pyr5c m 1-Pyrroline-5-carboxylate + 2 h m H+ + nadh m Nicotinamide adenine dinucleotide - reduced  (mitochondria)
   Genes: NP_216128

643. h m+nadh m+q6 m→nad m+q6h2 m, EC 1.6.99.3
   q6_m_Ubiquinone 6 C39H58O4 + h m H+ + nadh m Nicotinamide adenine dinucleotide - reduced -> q6h2_m_Ubiquinol 6 C39H60O4 + nad m Nicotinamide adenine dinucleotide  (mitochondria)
   Genes: NP_215950 or NP_217190

644. mal L m+nad m→co2 m+nadh m+pyr m, EC 1.1.1.38, 1.1.1.39
   mal L m L-Malate + nad m Nicotinamide adenine dinucleotide -> pyr m Pyruvate + co2 m CO2 CO2 + nadh m Nicotinamide adenine dinucleotide - reduced  (mitochondria)
   Genes: NP_215816

645. fadh2 m+q6 m⇌fad m+q6h2 m, EC 1.3.5.1
   q6_m_Ubiquinone 6 C39H58O4 + fadh2 m Flavin adenine dinucleotide reduced <-> q6h2_m_Ubiquinol 6 C39H60O4 + fad m Flavin adenine dinucleotide oxidized  (mitochondria)
   Genes: NP_217238 or NP_217592 or NP_216767 or NP_217694

646. fad m+pmtcoa m→fadh2 m+hdd2coa m
   pmtcoa m Palmitoyl-CoA (n-C16:0CoA) + fad m Flavin adenine dinucleotide oxidized -> fadh2 m Flavin adenine dinucleotide reduced + hdd2coa m Trans-Hexadec-2-enoyl-CoA  (mitochondria)
   Genes: YP_177980 or NP_216726 or NP_216561 or NP_217669 or NP_214568 or NP_217268 or YP_177808 or YP_177996 or NP_216598 or NP_215874 or NP_217416 or NP_215210 or NP_217737 or NP_216855 or NP_215630 or YP_177991 or NP_214941 or YP_009030035 or NP_216464

647. fad m+succ m⇌fadh2 m+fum m, EC 1.3.5.1
   succ m Succinate + fad m Flavin adenine dinucleotide oxidized <-> fadh2 m Flavin adenine dinucleotide reduced + fum m Fumarate  (mitochondria)
   Genes: NP_217238 or NP_217592 or NP_216767 or NP_217694

648. fad m+hxcoa m→fadh2 m+hxd2coa m
   fad m Flavin adenine dinucleotide oxidized + hxcoa m Hexanoyl-CoA (n-C6:0CoA) -> fadh2 m Flavin adenine dinucleotide reduced + hxd2coa m Trans Hex 2 enoyl CoA C27H40N7O17P3S  (mitochondria)
   Genes: YP_177980 or NP_216726 or NP_216561 or NP_217669 or NP_214568 or NP_217268 or YP_177808 or YP_177996 or NP_216598 or NP_215874 or NP_217416 or NP_215210 or NP_217737 or NP_216855 or NP_215630 or YP_177991 or NP_214941 or YP_009030035 or NP_216464

649. fad m+ddcoa m→fadh2 m+ddd2coa m
   ddcoa m Dodecanoyl CoA n C120CoA C33H54N7O17P3S + fad m Flavin adenine dinucleotide oxidized -> ddd2coa m Trans Dodec 2 enoyl CoA C33H52N7O17P3S + fadh2 m Flavin adenine dinucleotide reduced  (mitochondria)
   Genes: YP_177980 or NP_216726 or NP_216561 or NP_217669 or NP_214568 or NP_217268 or YP_177808 or YP_177996 or NP_216598 or NP_215874 or NP_217416 or NP_215210 or NP_217737 or NP_216855 or NP_215630 or YP_177991 or NP_214941 or YP_009030035 or NP_216464

650. fad m+dccoa m→fadh2 m+dcd2coa m
   fad m Flavin adenine dinucleotide oxidized + dccoa m Decanoyl CoA C31H50N7O17P3S -> fadh2 m Flavin adenine dinucleotide reduced + dcd2coa m Trans Dec 2 enoyl CoA C31H48N7O17P3S  (mitochondria)
   Genes: YP_177980 or NP_216726 or NP_216561 or NP_217669 or NP_214568 or NP_217268 or YP_177808 or YP_177996 or NP_216598 or NP_215874 or NP_217416 or NP_215210 or NP_217737 or NP_216855 or NP_215630 or YP_177991 or NP_214941 or YP_009030035 or NP_216464

651. fad m+ivcoa m→fadh2 m+3mb2coa m, EC 1.3.8.7, 1.3.99.10, 1.3.8.4
   fad m Flavin adenine dinucleotide oxidized + ivcoa m Isovaleryl-CoA -> fadh2 m Flavin adenine dinucleotide reduced + 3mb2coa m 3-Methylbut-2-enoyl-CoA  (mitochondria)
   Genes: NP_216726 or NP_217669 or NP_217268 or YP_177808 or NP_214766 or NP_215874 or NP_217416 or NP_215210 or NP_217737 or NP_218230 or NP_216855 or NP_215630 or YP_177991 or YP_009030035 or NP_217578

652. fad m+btcoa m→fadh2 m+butd2coa m
   btcoa m Butanoyl-CoA + fad m Flavin adenine dinucleotide oxidized -> fadh2 m Flavin adenine dinucleotide reduced + butd2coa m Trans But 2 enoyl CoA C25H36N7O17P3S  (mitochondria)
   Genes: YP_177980 or NP_216726 or NP_216561 or NP_217669 or NP_214568 or NP_217268 or YP_177808 or YP_177996 or NP_216598 or NP_215874 or NP_217416 or NP_215210 or NP_217737 or NP_216855 or NP_215630 or YP_177991 or NP_214941 or YP_009030035 or NP_216464

653. fad m+occoa m→fadh2 m+ocd2coa m
   occoa m Octanoyl-CoA (n-C8:0CoA) + fad m Flavin adenine dinucleotide oxidized -> fadh2 m Flavin adenine dinucleotide reduced + ocd2coa m Trans Oct 2 enoyl CoA C29H44N7O17P3S  (mitochondria)
   Genes: YP_177980 or NP_216726 or NP_216561 or NP_217669 or NP_214568 or NP_217268 or YP_177808 or YP_177996 or NP_216598 or NP_215874 or NP_217416 or NP_215210 or NP_217737 or NP_216855 or NP_215630 or YP_177991 or NP_214941 or YP_009030035 or NP_216464

654. fad m+tdcoa m→fadh2 m+tdd2coa m
   tdcoa m Tetradecanoyl-CoA (n-C14:0CoA) + fad m Flavin adenine dinucleotide oxidized -> fadh2 m Flavin adenine dinucleotide reduced + tdd2coa m Trans Tetradec 2 enoyl CoA C35H56N7O17P3S  (mitochondria)
   Genes: YP_177980 or NP_216726 or NP_216561 or NP_217669 or NP_214568 or NP_217268 or YP_177808 or YP_177996 or NP_216598 or NP_215874 or NP_217416 or NP_215210 or NP_217737 or NP_216855 or NP_215630 or YP_177991 or NP_214941 or YP_009030035 or NP_216464

655. acACP m+h m+malACP m→ACP m+co2 m+actACP m
   malACP m Malonyl-[acyl-carrier protein] + acACP m Acetyl-ACP + h m H+ -> actACP m Acetoacetyl-ACP + ACP m Acyl carrier protein + co2 m CO2 CO2  (mitochondria)
   Genes: NP_216329

656. h m+malACP m+palmACP m→ACP m+co2 m+3oxocdacp m
   malACP m Malonyl-[acyl-carrier protein] + palmACP m Palmitoyl-ACP (n-C16:0ACP) + h m H+ -> 3oxocdacp m 3 Oxooctadecanoyl acp + ACP m Acyl carrier protein + co2 m CO2 CO2  (mitochondria)
   Genes: NP_216329

657. h m+malACP m+myrsACP m→ACP m+co2 m+3oxhdACP m
   malACP m Malonyl-[acyl-carrier protein] + myrsACP m Myristoyl-ACP (n-C14:0ACP) + h m H+ -> 3oxhdACP m 3-oxohexadecanoyl-acp + ACP m Acyl carrier protein + co2 m CO2 CO2  (mitochondria)
   Genes: NP_216329

658. h2o m+0.01pglyp LM m→pi m+0.01pg LM m
   h2o m H2O H2O + 0.01 pglyp LM m Phosphatidylglycerophosphate L major C4140H7424O1300P200 -> 0.01 pg LM m Phosphatidylglycerol L major C4140H7524O1000P100 + pi m Phosphate  (mitochondria)

659. h2o c+urcan c⇌4izp c, EC 4.2.1.49
   urcan c Urocanate C6H5N2O2 + h2o c H2O H2O -> 4izp c 4-Imidazolone-5-propanoate  (cytosol) Closed in the default model.

660. h2o c+hdceap c→2.0h c+hdcea c+pi c
   hdceap c Hexadecanoyl-phosphate (n-C16:1) + h2o c H2O H2O -> pi c Phosphate + 2 h c H+ + hdcea c Hexadecenoate (n-C16:1)  (cytosol)
   Genes: YP_177622

661. cyan c+mercppyr c→h c+pyr c+tcynt c, EC 2.8.1.2
   cyan c Hydrogen cyanide + mercppyr c Mercaptopyruvate -> h c H+ + tcynt c Thiocyanate + pyr c Pyruvate  (cytosol)
   Genes: NP_214865 or NP_216717 or NP_215394 or NP_214934

662. adp c+grxrd c→dadp c+grxox c+h2o c
   adp c ADP C10H12N5O10P2 + grxrd c Glutaredoxin (reduced) -> grxox c Glutaredoxin (oxidized) + dadp c DADP C10H12N5O9P2 + h2o c H2O H2O  (cytosol)

663. gtp c+h2o c→cpmp c+ppi c, EC 4.1.99.18
   h2o c H2O H2O + gtp c GTP C10H12N5O14P3 -> ppi c Diphosphate + cpmp c Cyclic pyranopterin monophosphate  (cytosol)
   Genes: NP_217834 and NP_216491 and NP_218021 and NP_218183 and NP_215962

664. cdpdddecg c+h2o c→cmp c+2.0h c+pa120 c, EC 3.6.1.26
   cdpdddecg c CDP-1,2-didodecanoylglycerol + h2o c H2O H2O -> 2 h c H+ + cmp c CMP C9H12N3O8P + pa120 c 1,2-didodecanoyl-sn-glycerol 3-phosphate  (cytosol)
   Genes: NP_215179

665. amp x+atp x⇌2.0adp x
   atp x ATP C10H12N5O13P3 + amp x AMP C10H12N5O7P <-> 2 adp x ADP C10H12N5O10P2  (peroxisome/glyoxysome)
   Genes: NP_216374

666. atp n+gln L n+h2o n+utp n→adp n+glu L n+2.0h n+pi n+ctp n
   gln L n L-Glutamine + utp n UTP C9H11N2O15P3 + atp n ATP C10H12N5O13P3 + h2o n H2O H2O -> ctp n CTP C9H12N3O14P3 + glu L n L-Glutamate + 2 h n H+ + pi n Phosphate + adp n ADP C10H12N5O10P2  (nucleus)
   Genes: NP_214698

667. h2o c+progly c→gly c+pro L c
   progly c L-Prolinylglycine + h2o c H2O H2O -> pro L c L-Proline + gly c Glycine  (cytosol)
   Genes: NP_217785

668. h2o c+ocdcap c→2.0h c+ocdca c+pi c
   ocdcap c Octadecanoyl-phosphate (n-C18:0) + h2o c H2O H2O -> pi c Phosphate + 2 h c H+ + ocdca c Octadecanoate (n-C18:0)  (cytosol)
   Genes: YP_177622

669. 3ig3p c→g3p c+indole c, EC 4.1.2.8, 4.2.1.20
   3ig3p c C'-(3-Indolyl)-glycerol 3-phosphate -> g3p c Glyceraldehyde 3-phosphate + indole c Indole  (cytosol)
   Genes: NP_214915 and NP_216762

670. indole c+ser L c→h2o c+trp L c, EC 4.2.1.122, 4.2.1.20
   indole c Indole + ser L c L-Serine -> trp L c L-Tryptophan + h2o c H2O H2O  (cytosol)
   Genes: NP_214915 and NP_216762

671. atp c+trnatrp c+trp L c→amp c+ppi c+trptrna c, EC 6.1.1.2
   trp L c L-Tryptophan + atp c ATP C10H12N5O13P3 + trnatrp c TRNA(Trp) -> amp c AMP C10H12N5O7P + ppi c Diphosphate + trptrna c L-Tryptophanyl-tRNA(Trp)  (cytosol)
   Genes: NP_216295

672. cytd c+h2o c→csn c+rib D c, EC 3.2.2.3, 3.2.2.8
   cytd c Cytidine + h2o c H2O H2O -> rib D c D-Ribose + csn c Cytosine  (cytosol)
   Genes: NP_216438

673. man1p c⇌man6p c, EC 5.4.2.8
   man1p c D-Mannose 1-phosphate <-> man6p c D-Mannose 6-phosphate  (cytosol)

674. h2o c+ttdceap c→2.0h c+pi c+ttdcea c
   ttdceap c Tetradecanoyl-phosphate (n-C14:1) + h2o c H2O H2O -> pi c Phosphate + 2 h c H+ + ttdcea c Tetradecenoate (n-C14:1)  (cytosol)
   Genes: YP_177622

675. atp c+gal c→adp c+gal1p c+h c, EC 2.7.1.6
   gal c D-Galactose + atp c ATP C10H12N5O13P3 -> adp c ADP C10H12N5O10P2 + h c H+ + gal1p c Alpha-D-Galactose 1-phosphate  (cytosol)
   Genes: NP_214687

676. h2o c+dkdi c→h c+d5kg c
   dkdi c D-2,3-Diketo 4-deoxy-epi-inositol + h2o c H2O H2O -> h c H+ + d5kg c 2-Deoxy-5-keto-D-gluconic acid  (cytosol)

677. dhor S c+q8 c→orot c+q8h2 c
   dhor S c (S)-Dihydroorotate + q8 c Ubiquinone-8 -> q8h2 c Ubiquinol-8 + orot c Orotate C5H3N2O4  (cytosol)
   Genes: NP_216238

678. g3pg c+h2o c→glyc c+glyc3p c+h c, EC 3.1.4.46
   h2o c H2O H2O + g3pg c Glycerophosphoglycerol -> h c H+ + glyc c Glycerol + glyc3p c Glycerol 3-phosphate  (cytosol)
   Genes: NP_216903